One subsystem of AGORA2 Brachyspira pilosicoli 95 1000, a genome-scale metabolic model of Brachyspira pilosicoli 95 1000, version 2.01: 9 reactions and 19 genes.

1. 3, 4-Dihydroxyphenylethyleneglycol:NAD+ Oxidoreductase, EC 1.1.1.1
   3,4-Dihydroxymandelaldehyde + H+ + NADH ⇌ 3,4-Dihydroxyphenylethyleneglycol + NAD+  (cytosol)
   Genes: adhE or BP951000_RS05215 or BP951000_RS03850 or BP951000_RS03680 or BP951000_RS03850 or BP951000_RS02380 or BP951000_RS05215

2. Arogenate dehydrogenase (NAD+), EC 1.3.1.43
   L-Arogenate + NAD+ ⇌ CO2 + NADH + L-tyrosine  (cytosol)
   Genes: 759914.5.1953_24.peg

3. 2-iminoacetate synthase
   S-Adenosyl-L-methionine + NADPH + L-tyrosine ⇌ 5-Deoxyadenosine + H+ + Iminoglycine + L-methionine + NADP+ + p-Cresol  (cytosol)
   Genes: 759914.5.1985.peg

4. Tyrosine Transaminase, EC 2.6.1.1, 2.6.1.5, 2.6.1.57, 2.6.1.9
   2-Oxoglutarate + L-tyrosine ⇌ 3-(4-hydroxyphenyl)pyruvate + L-glutamate  (cytosol)
   Genes: 759914.5.261_21.peg or 759914.5.433_21.peg or 759914.5.565_20.peg

5. 4-Hydroxyphenylpyruvate:oxygen oxidoreductase (decarboxylating)
   2 3-(4-hydroxyphenyl)pyruvate + O2 → 2 4-hydroxyphenylacetate + 2 CO2  (cytosol)
   Genes: BP951000_RS04575

6. prephenate dehydrogenase, EC 1.3.1.12
   NAD+ + Prephenate → 3-(4-hydroxyphenyl)pyruvate + CO2 + NADH  (cytosol)
   Genes: 759914.5.1953_24.peg

7. PrephenateNADP+ oxidoreductase(decarboxylating), EC 1.3.1.13
   NADP+ + Prephenate → 3-(4-hydroxyphenyl)pyruvate + CO2 + NADPH  (cytosol)
   Genes: BP951000_RS09815 or BP951000_RS09815

8. ATP:[protein]-L-tyrosine O-phosphotransferase (receptor-type)
   ATP + H+ + Protein tyrosine ⇌ Protein Tyrosine Phosphate + ADP  (cytosol)
   Genes: BP951000_RS08675 or BP951000_RS06020 or BP951000_RS00745 or BP951000_RS10995 or BP951000_RS01525 or BP951000_RS02720

9. Aldehyde Oxidase Tyrosine Metabolism, EC 1.2.3.1
   2,5-dihydroxybenzoate + Hydrogen peroxide + H+ ⇌ Gentisate aldehyde + H2O + O2  (cytosol)
   Genes: BP951000_RS03045

Genes: 759914.5.1985.peg, adhE, BP951000_RS05215, BP951000_RS03850, BP951000_RS03680, BP951000_RS02380, BP951000_RS04575, 759914.5.1953_24.peg, BP951000_RS09815, BP951000_RS08675, BP951000_RS06020, BP951000_RS00745, BP951000_RS10995, BP951000_RS01525, BP951000_RS02720, 759914.5.261_21.peg, 759914.5.433_21.peg, 759914.5.565_20.peg, BP951000_RS03045

Subsystem: Tyrosine metabolism